D-Alanine metabolism in Cutibacterium acnes subsp. defendens ATCC 11828
Subsystem of 1091045.3 (emmamglass/PATHGENN), a genome-scale metabolic model of Cutibacterium acnes subsp. defendens ATCC 11828. It holds 3 reactions and 8 genes.
The model file names no subsystems; reactions are grouped by the subsystem or pathway that their identifiers have in BiGG, VMH, KEGG or MetaCyc, so a group may be only a fragment of its pathway.
Identifiers like thp:BG95_05855 are KEGG genes, often of other species, which seem to stand in for this genome's matching genes.

1. ALAR (rxn38030_c), EC 5.1.1.1
   L-Alanine ⇌ D-Alanine  (cytosol)
   Genes: thp:BG95_05855 or rrs:RoseRS_2559 or pad:TIIST44_04245

2. D-Alanine:poly(ribitol phosphate) ligase (AMP-forming) (rxn06227_c), EC 6.1.1.13
   ATP + D-Alanine + (Ribitol phosphate)n ⇌ O-D-Alanyl-poly(ribitol phosphate) + AMP + PPi + H+  (cytosol)
   Genes: tcu:Tcur_1885 or pad:TIIST44_08170

3. ALAALAr (rxn38070_c), EC 6.3.2.4
   ATP + 2 D-Alanine → ADP + Phosphate + H+ + Ala-Ala  (cytosol)
   Genes: pak:HMPREF0675_5417 or pad:TIIST44_07740 or cacn:RN83_00330

Genes: tcu:Tcur_1885, pad:TIIST44_08170, thp:BG95_05855, rrs:RoseRS_2559, pad:TIIST44_04245, pak:HMPREF0675_5417, pad:TIIST44_07740, cacn:RN83_00330